One subsystem of modelKMX_BGL (edkerk/pcSecYeastSpecies), a genome-scale metabolic model of an organism or community that the file does not name: 21465 reactions and 269 genes (part 75 of 97).
The model file names no subsystems; reactions are grouped by the subsystem or pathway that their identifiers have in BiGG, VMH, KEGG or MetaCyc, so a group may be only a fragment of its pathway.

15641. symport: D-arginine, H+ [e]=>[c]
   H+ [extracellular] + D-arginine [extracellular] => H+ [cytoplasm] + D-arginine [cytoplasm]
   Genes: KLMA_60221

15642. antiport: D-arginine vs H+ [e]<=>[c]
   H+ [extracellular] + D-arginine [cytoplasm] => H+ [cytoplasm] + D-arginine [extracellular]
   Genes: KLMA_80068

15643. symport: D-arginine, H+ [e]=>[c]
   H+ [extracellular] + D-arginine [extracellular] => H+ [cytoplasm] + D-arginine [cytoplasm]
   Genes: KLMA_50232

15644. diffusion: D-arginine [e]<=>[c]
   D-arginine [cytoplasm] => D-arginine [extracellular]
   Genes: KLMA_70001

15645. symport: D-arginine, H+ [e]=>[c]
   H+ [extracellular] + D-arginine [extracellular] => H+ [cytoplasm] + D-arginine [cytoplasm]
   Genes: KLMA_30352

15646. diffusion: D-arginine [e]<=>[c]
   D-arginine [cytoplasm] => D-arginine [extracellular]
   Genes: KLMA_30276

15647. symport: D-arginine, H+ [e]=>[c]
   H+ [extracellular] + D-arginine [extracellular] => H+ [cytoplasm] + D-arginine [cytoplasm]
   Genes: KLMA_50507

15648. diffusion: D-arginine [e]<=>[c]
   D-arginine [cytoplasm] => D-arginine [extracellular]
   Genes: KLMA_20151

15649. symport: D-arginine, H+ [e]=>[c]
   H+ [extracellular] + D-arginine [extracellular] => H+ [cytoplasm] + D-arginine [cytoplasm]
   Genes: KLMA_70214

15650. diffusion: D-arginine [e]<=>[c]
   D-arginine [cytoplasm] => D-arginine [extracellular]
   Genes: KLMA_40084

15651. symport: D-arginine, H+ [e]=>[c]
   H+ [extracellular] + D-arginine [extracellular] => H+ [cytoplasm] + D-arginine [cytoplasm]
   Genes: KLMA_10532

15652. diffusion: D-arginine [e]<=>[c]
   D-arginine [cytoplasm] => D-arginine [extracellular]
   Genes: KLMA_50139

15653. symport: D-arginine, H+ [e]=>[c]
   H+ [extracellular] + D-arginine [extracellular] => H+ [cytoplasm] + D-arginine [cytoplasm]
   Genes: KLMA_10386

15654. diffusion: D-arginine [e]<=>[c]
   D-arginine [cytoplasm] => D-arginine [extracellular]
   Genes: KLMA_10519

15655. symport: D-arginine, H+ [e]=>[c]
   H+ [extracellular] + D-arginine [extracellular] => H+ [cytoplasm] + D-arginine [cytoplasm]
   Genes: KLMA_70384

15656. diffusion: D-arginine [e]<=>[c]
   D-arginine [cytoplasm] => D-arginine [extracellular]
   Genes: KLMA_10008

15657. symport: D-arginine, H+ [e]=>[c]
   H+ [extracellular] + D-arginine [extracellular] => H+ [cytoplasm] + D-arginine [cytoplasm]
   Genes: KLMA_80006

15658. diffusion: D-arginine [e]<=>[c]
   D-arginine [cytoplasm] => D-arginine [extracellular]
   Genes: KLMA_10010

15659. symport: D-arginine, H+ [e]=>[c]
   H+ [extracellular] + D-arginine [extracellular] => H+ [cytoplasm] + D-arginine [cytoplasm]
   Genes: KLMA_80007

15660. diffusion: D-arginine [e]<=>[c]
   D-arginine [cytoplasm] => D-arginine [extracellular]
   Genes: KLMA_40087

15661. symport: D-arginine, H+ [e]=>[c]
   H+ [extracellular] + D-arginine [extracellular] => H+ [cytoplasm] + D-arginine [cytoplasm]
   Genes: KLMA_40123

15662. diffusion: D-arginine [e]<=>[c]
   D-arginine [cytoplasm] => D-arginine [extracellular]
   Genes: KLMA_50065

15663. symport: D-arginine, H+ [e]=>[c]
   H+ [extracellular] + D-arginine [extracellular] => H+ [cytoplasm] + D-arginine [cytoplasm]
   Genes: KLMA_10005

15664. diffusion: D-arginine [e]<=>[c]
   D-arginine [cytoplasm] => D-arginine [extracellular]
   Genes: KLMA_40627

15665. symport: D-arginine, H+ [e]=>[c]
   H+ [extracellular] + D-arginine [extracellular] => H+ [cytoplasm] + D-arginine [cytoplasm]
   Genes: KLMA_20833

15666. diffusion: D-arginine [e]<=>[c]
   D-arginine [cytoplasm] => D-arginine [extracellular]
   Genes: KLMA_30001

15667. symport: D-arginine, H+ [e]=>[c]
   H+ [extracellular] + D-arginine [extracellular] => H+ [cytoplasm] + D-arginine [cytoplasm]
   Genes: KLMA_50637

15668. diffusion: D-arginine [e]<=>[c]
   D-arginine [cytoplasm] => D-arginine [extracellular]
   Genes: KLMA_50001

15669. symport: D-arginine, H+ [e]=>[c]
   H+ [extracellular] + D-arginine [extracellular] => H+ [cytoplasm] + D-arginine [cytoplasm]
   Genes: KLMA_10106

15670. diffusion: D-arginine [e]<=>[c]
   D-arginine [cytoplasm] => D-arginine [extracellular]
   Genes: KLMA_60558

15671. symport: D-arginine, H+ [e]=>[c]
   H+ [extracellular] + D-arginine [extracellular] => H+ [cytoplasm] + D-arginine [cytoplasm]
   Genes: KLMA_60074

15672. symport: D-arginine, H+ [e]=>[c]
   H+ [extracellular] + D-arginine [extracellular] => H+ [cytoplasm] + D-arginine [cytoplasm]
   Genes: KLMA_10394

15673. symport: D-arginine, L-lysine [e]=>[c]
   L-lysine [extracellular] + D-arginine [extracellular] => L-lysine [cytoplasm] + D-arginine [cytoplasm]
   Genes: KLMA_10169

15674. active diffusion: L-lysine [c]=>[e]
   ATP [cytoplasm] + H2O [cytoplasm] + L-lysine [cytoplasm] => H+ [cytoplasm] + ADP [cytoplasm] + phosphate [cytoplasm] + L-lysine [extracellular]
   Genes: KLMA_20471

15675. active diffusion: L-lysine [e]=>[c]
   ATP [cytoplasm] + H2O [cytoplasm] + L-lysine [extracellular] => H+ [cytoplasm] + ADP [cytoplasm] + phosphate [cytoplasm] + L-lysine [cytoplasm]
   Genes: KLMA_10655

15676. active diffusion: L-lysine [c]=>[e]
   ATP [cytoplasm] + H2O [cytoplasm] + L-lysine [cytoplasm] => H+ [cytoplasm] + ADP [cytoplasm] + phosphate [cytoplasm] + L-lysine [extracellular]
   Genes: KLMA_10655

15677. active diffusion: L-lysine [e]=>[c]
   ATP [cytoplasm] + H2O [cytoplasm] + L-lysine [extracellular] => H+ [cytoplasm] + ADP [cytoplasm] + phosphate [cytoplasm] + L-lysine [cytoplasm]
   Genes: KLMA_40244

15678. active diffusion: L-lysine [c]=>[e]
   ATP [cytoplasm] + H2O [cytoplasm] + L-lysine [cytoplasm] => H+ [cytoplasm] + ADP [cytoplasm] + phosphate [cytoplasm] + L-lysine [extracellular]
   Genes: KLMA_40244

15679. active diffusion: L-lysine [e]=>[c]
   ATP [cytoplasm] + H2O [cytoplasm] + L-lysine [extracellular] => H+ [cytoplasm] + ADP [cytoplasm] + phosphate [cytoplasm] + L-lysine [cytoplasm]
   Genes: KLMA_40245

15680. active diffusion: L-lysine [c]=>[e]
   ATP [cytoplasm] + H2O [cytoplasm] + L-lysine [cytoplasm] => H+ [cytoplasm] + ADP [cytoplasm] + phosphate [cytoplasm] + L-lysine [extracellular]
   Genes: KLMA_40245

15681. active diffusion: L-lysine [e]=>[c]
   ATP [cytoplasm] + H2O [cytoplasm] + L-lysine [extracellular] => H+ [cytoplasm] + ADP [cytoplasm] + phosphate [cytoplasm] + L-lysine [cytoplasm]
   Genes: KLMA_10653

15682. active diffusion: L-lysine [c]=>[e]
   ATP [cytoplasm] + H2O [cytoplasm] + L-lysine [cytoplasm] => H+ [cytoplasm] + ADP [cytoplasm] + phosphate [cytoplasm] + L-lysine [extracellular]
   Genes: KLMA_10653

15683. symport: D-arginine, L-lysine [e]=>[c]
   L-lysine [extracellular] + D-arginine [extracellular] => L-lysine [cytoplasm] + D-arginine [cytoplasm]
   Genes: KLMA_10684

15684. antiport: H+ vs L-lysine [e]<=>[c]
   H+ [extracellular] + L-lysine [cytoplasm] => H+ [cytoplasm] + L-lysine [extracellular]
   Genes: KLMA_10009

15685. symport: H+, L-lysine [e]=>[c]
   H+ [extracellular] + L-lysine [extracellular] => H+ [cytoplasm] + L-lysine [cytoplasm]
   Genes: KLMA_50040

15686. antiport: H+ vs L-lysine [e]<=>[c]
   H+ [extracellular] + L-lysine [cytoplasm] => H+ [cytoplasm] + L-lysine [extracellular]
   Genes: KLMA_30001

15687. symport: H+, L-lysine [e]=>[c]
   H+ [extracellular] + L-lysine [extracellular] => H+ [cytoplasm] + L-lysine [cytoplasm]
   Genes: KLMA_10106

15688. antiport: H+ vs L-lysine [e]<=>[c]
   H+ [extracellular] + L-lysine [cytoplasm] => H+ [cytoplasm] + L-lysine [extracellular]
   Genes: KLMA_50001

15689. symport: H+, L-lysine [e]=>[c]
   H+ [extracellular] + L-lysine [extracellular] => H+ [cytoplasm] + L-lysine [cytoplasm]
   Genes: KLMA_60074

15690. antiport: H+ vs L-lysine [e]<=>[c]
   H+ [extracellular] + L-lysine [cytoplasm] => H+ [cytoplasm] + L-lysine [extracellular]
   Genes: KLMA_60558

15691. symport: H+, L-lysine [e]=>[c]
   H+ [extracellular] + L-lysine [extracellular] => H+ [cytoplasm] + L-lysine [cytoplasm]
   Genes: KLMA_10394

15692. antiport: H+ vs L-lysine [e]<=>[c]
   H+ [extracellular] + L-lysine [cytoplasm] => H+ [cytoplasm] + L-lysine [extracellular]
   Genes: KLMA_70001

15693. symport: H+, L-lysine [e]=>[c]
   H+ [extracellular] + L-lysine [extracellular] => H+ [cytoplasm] + L-lysine [cytoplasm]
   Genes: KLMA_10071

15694. antiport: H+ vs L-lysine [e]<=>[c]
   H+ [extracellular] + L-lysine [cytoplasm] => H+ [cytoplasm] + L-lysine [extracellular]
   Genes: KLMA_60041

15695. symport: H+, L-lysine [e]=>[c]
   H+ [extracellular] + L-lysine [extracellular] => H+ [cytoplasm] + L-lysine [cytoplasm]
   Genes: KLMA_80054

15696. antiport: H+ vs L-lysine [e]<=>[c]
   H+ [extracellular] + L-lysine [cytoplasm] => H+ [cytoplasm] + L-lysine [extracellular]
   Genes: KLMA_20366

15697. symport: H+, L-lysine [e]=>[c]
   H+ [extracellular] + L-lysine [extracellular] => H+ [cytoplasm] + L-lysine [cytoplasm]
   Genes: KLMA_30509

15698. antiport: H+ vs L-lysine [e]<=>[c]
   H+ [extracellular] + L-lysine [cytoplasm] => H+ [cytoplasm] + L-lysine [extracellular]
   Genes: KLMA_30073

15699. symport: H+, L-lysine [e]=>[c]
   H+ [extracellular] + L-lysine [extracellular] => H+ [cytoplasm] + L-lysine [cytoplasm]
   Genes: KLMA_10107

15700. antiport: H+ vs L-lysine [e]<=>[c]
   H+ [extracellular] + L-lysine [cytoplasm] => H+ [cytoplasm] + L-lysine [extracellular]
   Genes: KLMA_30093

15701. symport: H+, L-lysine [e]=>[c]
   H+ [extracellular] + L-lysine [extracellular] => H+ [cytoplasm] + L-lysine [cytoplasm]
   Genes: KLMA_20366

15702. antiport: H+ vs L-lysine [e]<=>[c]
   H+ [extracellular] + L-lysine [cytoplasm] => H+ [cytoplasm] + L-lysine [extracellular]
   Genes: KLMA_20795

15703. symport: H+, L-lysine [e]=>[c]
   H+ [extracellular] + L-lysine [extracellular] => H+ [cytoplasm] + L-lysine [cytoplasm]
   Genes: KLMA_30073

15704. antiport: H+ vs L-lysine [e]<=>[c]
   H+ [extracellular] + L-lysine [cytoplasm] => H+ [cytoplasm] + L-lysine [extracellular]
   Genes: KLMA_70354

15705. symport: H+, L-lysine [e]=>[c]
   H+ [extracellular] + L-lysine [extracellular] => H+ [cytoplasm] + L-lysine [cytoplasm]
   Genes: KLMA_80416

15706. antiport: H+ vs L-lysine [e]<=>[c]
   H+ [extracellular] + L-lysine [cytoplasm] => H+ [cytoplasm] + L-lysine [extracellular]
   Genes: KLMA_20485

15707. symport: H+, L-lysine [e]=>[c]
   H+ [extracellular] + L-lysine [extracellular] => H+ [cytoplasm] + L-lysine [cytoplasm]
   Genes: KLMA_70214

15708. antiport: H+ vs L-lysine [e]<=>[c]
   H+ [extracellular] + L-lysine [cytoplasm] => H+ [cytoplasm] + L-lysine [extracellular]
   Genes: KLMA_20592

15709. symport: H+, L-lysine [e]=>[c]
   H+ [extracellular] + L-lysine [extracellular] => H+ [cytoplasm] + L-lysine [cytoplasm]
   Genes: KLMA_30017

15710. antiport: H+ vs L-lysine [e]<=>[c]
   H+ [extracellular] + L-lysine [cytoplasm] => H+ [cytoplasm] + L-lysine [extracellular]
   Genes: KLMA_50233

15711. symport: H+, L-lysine [e]=>[c]
   H+ [extracellular] + L-lysine [extracellular] => H+ [cytoplasm] + L-lysine [cytoplasm]
   Genes: KLMA_60221

15712. antiport: H+ vs L-lysine [e]<=>[c]
   H+ [extracellular] + L-lysine [cytoplasm] => H+ [cytoplasm] + L-lysine [extracellular]
   Genes: KLMA_50232

15713. symport: H+, L-lysine [e]=>[c]
   H+ [extracellular] + L-lysine [extracellular] => H+ [cytoplasm] + L-lysine [cytoplasm]
   Genes: KLMA_50232

15714. antiport: H+ vs L-lysine [e]<=>[c]
   H+ [extracellular] + L-lysine [cytoplasm] => H+ [cytoplasm] + L-lysine [extracellular]
   Genes: KLMA_10532

15715. symport: H+, L-lysine [e]=>[c]
   H+ [extracellular] + L-lysine [extracellular] => H+ [cytoplasm] + L-lysine [cytoplasm]
   Genes: KLMA_30352

15716. antiport: H+ vs L-lysine [e]<=>[c]
   H+ [extracellular] + L-lysine [cytoplasm] => H+ [cytoplasm] + L-lysine [extracellular]
   Genes: KLMA_50433

15717. symport: H+, L-lysine [e]=>[c]
   H+ [extracellular] + L-lysine [extracellular] => H+ [cytoplasm] + L-lysine [cytoplasm]
   Genes: KLMA_50507

15718. antiport: H+ vs L-lysine [e]<=>[c]
   H+ [extracellular] + L-lysine [cytoplasm] => H+ [cytoplasm] + L-lysine [extracellular]
   Genes: KLMA_40096

15719. symport: H+, L-lysine [e]=>[c]
   H+ [extracellular] + L-lysine [extracellular] => H+ [cytoplasm] + L-lysine [cytoplasm]
   Genes: KLMA_10532

15720. antiport: H+ vs L-lysine [e]<=>[c]
   H+ [extracellular] + L-lysine [cytoplasm] => H+ [cytoplasm] + L-lysine [extracellular]
   Genes: KLMA_20544

15721. symport: H+, L-lysine [e]=>[c]
   H+ [extracellular] + L-lysine [extracellular] => H+ [cytoplasm] + L-lysine [cytoplasm]
   Genes: KLMA_10386

15722. antiport: H+ vs L-lysine [e]<=>[c]
   H+ [extracellular] + L-lysine [cytoplasm] => H+ [cytoplasm] + L-lysine [extracellular]
   Genes: KLMA_20151

15723. symport: H+, L-lysine [e]=>[c]
   H+ [extracellular] + L-lysine [extracellular] => H+ [cytoplasm] + L-lysine [cytoplasm]
   Genes: KLMA_70384

15724. antiport: H+ vs L-lysine [e]<=>[c]
   H+ [extracellular] + L-lysine [cytoplasm] => H+ [cytoplasm] + L-lysine [extracellular]
   Genes: KLMA_40084

15725. symport: H+, L-lysine [e]=>[c]
   H+ [extracellular] + L-lysine [extracellular] => H+ [cytoplasm] + L-lysine [cytoplasm]
   Genes: KLMA_80006

15726. antiport: H+ vs L-lysine [e]<=>[c]
   H+ [extracellular] + L-lysine [cytoplasm] => H+ [cytoplasm] + L-lysine [extracellular]
   Genes: KLMA_80174

15727. symport: H+, L-lysine [e]=>[c]
   H+ [extracellular] + L-lysine [extracellular] => H+ [cytoplasm] + L-lysine [cytoplasm]
   Genes: KLMA_80007

15728. antiport: H+ vs L-lysine [e]<=>[c]
   H+ [extracellular] + L-lysine [cytoplasm] => H+ [cytoplasm] + L-lysine [extracellular]
   Genes: KLMA_50139

15729. symport: H+, L-lysine [e]=>[c]
   H+ [extracellular] + L-lysine [extracellular] => H+ [cytoplasm] + L-lysine [cytoplasm]
   Genes: KLMA_10102

15730. antiport: H+ vs L-lysine [e]<=>[c]
   H+ [extracellular] + L-lysine [cytoplasm] => H+ [cytoplasm] + L-lysine [extracellular]
   Genes: KLMA_80068

15731. symport: H+, L-lysine [e]=>[c]
   H+ [extracellular] + L-lysine [extracellular] => H+ [cytoplasm] + L-lysine [cytoplasm]
   Genes: KLMA_60557

15732. antiport: H+ vs L-lysine [e]<=>[c]
   H+ [extracellular] + L-lysine [cytoplasm] => H+ [cytoplasm] + L-lysine [extracellular]
   Genes: KLMA_40123

15733. symport: H+, L-lysine [e]=>[c]
   H+ [extracellular] + L-lysine [extracellular] => H+ [cytoplasm] + L-lysine [cytoplasm]
   Genes: KLMA_70152

15734. antiport: H+ vs L-lysine [e]<=>[c]
   H+ [extracellular] + L-lysine [cytoplasm] => H+ [cytoplasm] + L-lysine [extracellular]
   Genes: KLMA_60074

15735. symport: H+, L-lysine [e]=>[c]
   H+ [extracellular] + L-lysine [extracellular] => H+ [cytoplasm] + L-lysine [cytoplasm]
   Genes: KLMA_80122

15736. antiport: H+ vs L-lysine [e]<=>[c]
   H+ [extracellular] + L-lysine [cytoplasm] => H+ [cytoplasm] + L-lysine [extracellular]
   Genes: KLMA_10789

15737. symport: H+, L-lysine [e]=>[c]
   H+ [extracellular] + L-lysine [extracellular] => H+ [cytoplasm] + L-lysine [cytoplasm]
   Genes: KLMA_40123

15738. antiport: H+ vs L-lysine [e]<=>[c]
   H+ [extracellular] + L-lysine [cytoplasm] => H+ [cytoplasm] + L-lysine [extracellular]
   Genes: KLMA_10394

15739. symport: H+, L-lysine [e]=>[c]
   H+ [extracellular] + L-lysine [extracellular] => H+ [cytoplasm] + L-lysine [cytoplasm]
   Genes: KLMA_10005

15740. antiport: H+ vs L-lysine [e]<=>[c]
   H+ [extracellular] + L-lysine [cytoplasm] => H+ [cytoplasm] + L-lysine [extracellular]
   Genes: KLMA_10071

15741. symport: H+, L-lysine [e]=>[c]
   H+ [extracellular] + L-lysine [extracellular] => H+ [cytoplasm] + L-lysine [cytoplasm]
   Genes: KLMA_20833

15742. antiport: H+ vs L-lysine [e]<=>[c]
   H+ [extracellular] + L-lysine [cytoplasm] => H+ [cytoplasm] + L-lysine [extracellular]
   Genes: KLMA_80054

15743. symport: H+, L-lysine [e]=>[c]
   H+ [extracellular] + L-lysine [extracellular] => H+ [cytoplasm] + L-lysine [cytoplasm]
   Genes: KLMA_50637

15744. antiport: H+ vs L-lysine [e]<=>[c]
   H+ [extracellular] + L-lysine [cytoplasm] => H+ [cytoplasm] + L-lysine [extracellular]
   Genes: KLMA_80071

15745. antiport: H+ vs L-lysine [e]<=>[c]
   H+ [cytoplasm] + L-lysine [extracellular] => H+ [extracellular] + L-lysine [cytoplasm]
   Genes: KLMA_10009

15746. diffusion: L-lysine [e]<=>[c]
   L-lysine [cytoplasm] => L-lysine [extracellular]
   Genes: KLMA_30276

15747. antiport: H+ vs L-lysine [e]<=>[c]
   H+ [cytoplasm] + L-lysine [extracellular] => H+ [extracellular] + L-lysine [cytoplasm]
   Genes: KLMA_30001

15748. diffusion: L-lysine [e]<=>[c]
   L-lysine [cytoplasm] => L-lysine [extracellular]
   Genes: KLMA_20151

15749. antiport: H+ vs L-lysine [e]<=>[c]
   H+ [cytoplasm] + L-lysine [extracellular] => H+ [extracellular] + L-lysine [cytoplasm]
   Genes: KLMA_50001

15750. diffusion: L-lysine [e]<=>[c]
   L-lysine [cytoplasm] => L-lysine [extracellular]
   Genes: KLMA_40084

15751. antiport: H+ vs L-lysine [e]<=>[c]
   H+ [cytoplasm] + L-lysine [extracellular] => H+ [extracellular] + L-lysine [cytoplasm]
   Genes: KLMA_60558

15752. diffusion: L-lysine [e]<=>[c]
   L-lysine [cytoplasm] => L-lysine [extracellular]
   Genes: KLMA_50139

15753. antiport: H+ vs L-lysine [e]<=>[c]
   H+ [cytoplasm] + L-lysine [extracellular] => H+ [extracellular] + L-lysine [cytoplasm]
   Genes: KLMA_70001

15754. diffusion: L-lysine [e]<=>[c]
   L-lysine [cytoplasm] => L-lysine [extracellular]
   Genes: KLMA_10519

15755. antiport: H+ vs L-lysine [e]<=>[c]
   H+ [cytoplasm] + L-lysine [extracellular] => H+ [extracellular] + L-lysine [cytoplasm]
   Genes: KLMA_60041

15756. diffusion: L-lysine [e]<=>[c]
   L-lysine [cytoplasm] => L-lysine [extracellular]
   Genes: KLMA_10008

15757. antiport: H+ vs L-lysine [e]<=>[c]
   H+ [cytoplasm] + L-lysine [extracellular] => H+ [extracellular] + L-lysine [cytoplasm]
   Genes: KLMA_20366

15758. diffusion: L-lysine [e]<=>[c]
   L-lysine [cytoplasm] => L-lysine [extracellular]
   Genes: KLMA_10010

15759. antiport: H+ vs L-lysine [e]<=>[c]
   H+ [cytoplasm] + L-lysine [extracellular] => H+ [extracellular] + L-lysine [cytoplasm]
   Genes: KLMA_30073

15760. diffusion: L-lysine [e]<=>[c]
   L-lysine [cytoplasm] => L-lysine [extracellular]
   Genes: KLMA_40087

15761. antiport: H+ vs L-lysine [e]<=>[c]
   H+ [cytoplasm] + L-lysine [extracellular] => H+ [extracellular] + L-lysine [cytoplasm]
   Genes: KLMA_30093

15762. diffusion: L-lysine [e]<=>[c]
   L-lysine [cytoplasm] => L-lysine [extracellular]
   Genes: KLMA_40627

15763. antiport: H+ vs L-lysine [e]<=>[c]
   H+ [cytoplasm] + L-lysine [extracellular] => H+ [extracellular] + L-lysine [cytoplasm]
   Genes: KLMA_20795

15764. diffusion: L-lysine [e]<=>[c]
   L-lysine [cytoplasm] => L-lysine [extracellular]
   Genes: KLMA_30001

15765. antiport: H+ vs L-lysine [e]<=>[c]
   H+ [cytoplasm] + L-lysine [extracellular] => H+ [extracellular] + L-lysine [cytoplasm]
   Genes: KLMA_70354

15766. diffusion: L-lysine [e]<=>[c]
   L-lysine [cytoplasm] => L-lysine [extracellular]
   Genes: KLMA_50001

15767. antiport: H+ vs L-lysine [e]<=>[c]
   H+ [cytoplasm] + L-lysine [extracellular] => H+ [extracellular] + L-lysine [cytoplasm]
   Genes: KLMA_20485

15768. diffusion: L-lysine [e]<=>[c]
   L-lysine [cytoplasm] => L-lysine [extracellular]
   Genes: KLMA_60558

15769. antiport: H+ vs L-lysine [e]<=>[c]
   H+ [cytoplasm] + L-lysine [extracellular] => H+ [extracellular] + L-lysine [cytoplasm]
   Genes: KLMA_20592

15770. diffusion: L-lysine [e]<=>[c]
   L-lysine [cytoplasm] => L-lysine [extracellular]
   Genes: KLMA_70001

15771. antiport: H+ vs L-lysine [e]<=>[c]
   H+ [cytoplasm] + L-lysine [extracellular] => H+ [extracellular] + L-lysine [cytoplasm]
   Genes: KLMA_50233

15772. antiport: H+ vs L-lysine [e]<=>[c]
   H+ [cytoplasm] + L-lysine [extracellular] => H+ [extracellular] + L-lysine [cytoplasm]
   Genes: KLMA_50232

15773. antiport: H+ vs L-lysine [e]<=>[c]
   H+ [cytoplasm] + L-lysine [extracellular] => H+ [extracellular] + L-lysine [cytoplasm]
   Genes: KLMA_10532

15774. antiport: H+ vs L-lysine [e]<=>[c]
   H+ [cytoplasm] + L-lysine [extracellular] => H+ [extracellular] + L-lysine [cytoplasm]
   Genes: KLMA_50433

15775. antiport: H+ vs L-lysine [e]<=>[c]
   H+ [cytoplasm] + L-lysine [extracellular] => H+ [extracellular] + L-lysine [cytoplasm]
   Genes: KLMA_40096

15776. antiport: H+ vs L-lysine [e]<=>[c]
   H+ [cytoplasm] + L-lysine [extracellular] => H+ [extracellular] + L-lysine [cytoplasm]
   Genes: KLMA_20544

15777. antiport: H+ vs L-lysine [e]<=>[c]
   H+ [cytoplasm] + L-lysine [extracellular] => H+ [extracellular] + L-lysine [cytoplasm]
   Genes: KLMA_20151

15778. antiport: H+ vs L-lysine [e]<=>[c]
   H+ [cytoplasm] + L-lysine [extracellular] => H+ [extracellular] + L-lysine [cytoplasm]
   Genes: KLMA_40084

15779. antiport: H+ vs L-lysine [e]<=>[c]
   H+ [cytoplasm] + L-lysine [extracellular] => H+ [extracellular] + L-lysine [cytoplasm]
   Genes: KLMA_80174

15780. antiport: H+ vs L-lysine [e]<=>[c]
   H+ [cytoplasm] + L-lysine [extracellular] => H+ [extracellular] + L-lysine [cytoplasm]
   Genes: KLMA_50139

15781. antiport: H+ vs L-lysine [e]<=>[c]
   H+ [cytoplasm] + L-lysine [extracellular] => H+ [extracellular] + L-lysine [cytoplasm]
   Genes: KLMA_80068

15782. antiport: H+ vs L-lysine [e]<=>[c]
   H+ [cytoplasm] + L-lysine [extracellular] => H+ [extracellular] + L-lysine [cytoplasm]
   Genes: KLMA_40123

15783. antiport: H+ vs L-lysine [e]<=>[c]
   H+ [cytoplasm] + L-lysine [extracellular] => H+ [extracellular] + L-lysine [cytoplasm]
   Genes: KLMA_60074

15784. antiport: H+ vs L-lysine [e]<=>[c]
   H+ [cytoplasm] + L-lysine [extracellular] => H+ [extracellular] + L-lysine [cytoplasm]
   Genes: KLMA_10789

15785. antiport: H+ vs L-lysine [e]<=>[c]
   H+ [cytoplasm] + L-lysine [extracellular] => H+ [extracellular] + L-lysine [cytoplasm]
   Genes: KLMA_10394

15786. antiport: H+ vs L-lysine [e]<=>[c]
   H+ [cytoplasm] + L-lysine [extracellular] => H+ [extracellular] + L-lysine [cytoplasm]
   Genes: KLMA_10071

15787. antiport: H+ vs L-lysine [e]<=>[c]
   H+ [cytoplasm] + L-lysine [extracellular] => H+ [extracellular] + L-lysine [cytoplasm]
   Genes: KLMA_80054

15788. antiport: H+ vs L-lysine [e]<=>[c]
   H+ [cytoplasm] + L-lysine [extracellular] => H+ [extracellular] + L-lysine [cytoplasm]
   Genes: KLMA_80071

15789. diffusion: L-lysine [e]<=>[c]
   L-lysine [extracellular] => L-lysine [cytoplasm]
   Genes: KLMA_30276

15790. diffusion: L-lysine [e]<=>[c]
   L-lysine [extracellular] => L-lysine [cytoplasm]
   Genes: KLMA_20151

15791. diffusion: L-lysine [e]<=>[c]
   L-lysine [extracellular] => L-lysine [cytoplasm]
   Genes: KLMA_40084

15792. diffusion: L-lysine [e]<=>[c]
   L-lysine [extracellular] => L-lysine [cytoplasm]
   Genes: KLMA_50139

15793. diffusion: L-lysine [e]<=>[c]
   L-lysine [extracellular] => L-lysine [cytoplasm]
   Genes: KLMA_10519

15794. diffusion: L-lysine [e]<=>[c]
   L-lysine [extracellular] => L-lysine [cytoplasm]
   Genes: KLMA_10008

15795. diffusion: L-lysine [e]<=>[c]
   L-lysine [extracellular] => L-lysine [cytoplasm]
   Genes: KLMA_10010

15796. diffusion: L-lysine [e]<=>[c]
   L-lysine [extracellular] => L-lysine [cytoplasm]
   Genes: KLMA_40087

15797. diffusion: L-lysine [e]<=>[c]
   L-lysine [extracellular] => L-lysine [cytoplasm]
   Genes: KLMA_40627

15798. diffusion: L-lysine [e]<=>[c]
   L-lysine [extracellular] => L-lysine [cytoplasm]
   Genes: KLMA_30001

15799. diffusion: L-lysine [e]<=>[c]
   L-lysine [extracellular] => L-lysine [cytoplasm]
   Genes: KLMA_50001

15800. diffusion: L-lysine [e]<=>[c]
   L-lysine [extracellular] => L-lysine [cytoplasm]
   Genes: KLMA_60558

15801. diffusion: L-lysine [e]<=>[c]
   L-lysine [extracellular] => L-lysine [cytoplasm]
   Genes: KLMA_70001

15802. antiport: D-arginine vs H+ [e]<=>[c]
   H+ [cytoplasm] + D-arginine [extracellular] => H+ [extracellular] + D-arginine [cytoplasm]
   Genes: KLMA_70354

15803. antiport: D-arginine vs H+ [e]<=>[c]
   H+ [cytoplasm] + D-arginine [extracellular] => H+ [extracellular] + D-arginine [cytoplasm]
   Genes: KLMA_60531

15804. antiport: D-arginine vs H+ [e]<=>[c]
   H+ [cytoplasm] + D-arginine [extracellular] => H+ [extracellular] + D-arginine [cytoplasm]
   Genes: KLMA_60041

15805. antiport: D-arginine vs H+ [e]<=>[c]
   H+ [cytoplasm] + D-arginine [extracellular] => H+ [extracellular] + D-arginine [cytoplasm]
   Genes: KLMA_30093

15806. antiport: D-arginine vs H+ [e]<=>[c]
   H+ [cytoplasm] + D-arginine [extracellular] => H+ [extracellular] + D-arginine [cytoplasm]
   Genes: KLMA_20795

15807. antiport: D-arginine vs H+ [e]<=>[c]
   H+ [cytoplasm] + D-arginine [extracellular] => H+ [extracellular] + D-arginine [cytoplasm]
   Genes: KLMA_20485

15808. antiport: D-arginine vs H+ [e]<=>[c]
   H+ [cytoplasm] + D-arginine [extracellular] => H+ [extracellular] + D-arginine [cytoplasm]
   Genes: KLMA_20592

15809. antiport: D-arginine vs H+ [e]<=>[c]
   H+ [cytoplasm] + D-arginine [extracellular] => H+ [extracellular] + D-arginine [cytoplasm]
   Genes: KLMA_50433

15810. antiport: D-arginine vs H+ [e]<=>[c]
   H+ [cytoplasm] + D-arginine [extracellular] => H+ [extracellular] + D-arginine [cytoplasm]
   Genes: KLMA_80068

15811. diffusion: D-arginine [e]<=>[c]
   D-arginine [extracellular] => D-arginine [cytoplasm]
   Genes: KLMA_70001

15812. diffusion: D-arginine [e]<=>[c]
   D-arginine [extracellular] => D-arginine [cytoplasm]
   Genes: KLMA_30276

15813. diffusion: D-arginine [e]<=>[c]
   D-arginine [extracellular] => D-arginine [cytoplasm]
   Genes: KLMA_20151

15814. diffusion: D-arginine [e]<=>[c]
   D-arginine [extracellular] => D-arginine [cytoplasm]
   Genes: KLMA_40084

15815. diffusion: D-arginine [e]<=>[c]
   D-arginine [extracellular] => D-arginine [cytoplasm]
   Genes: KLMA_50139

15816. diffusion: D-arginine [e]<=>[c]
   D-arginine [extracellular] => D-arginine [cytoplasm]
   Genes: KLMA_10519

15817. diffusion: D-arginine [e]<=>[c]
   D-arginine [extracellular] => D-arginine [cytoplasm]
   Genes: KLMA_10008

15818. diffusion: D-arginine [e]<=>[c]
   D-arginine [extracellular] => D-arginine [cytoplasm]
   Genes: KLMA_10010

15819. diffusion: D-arginine [e]<=>[c]
   D-arginine [extracellular] => D-arginine [cytoplasm]
   Genes: KLMA_40087

15820. diffusion: D-arginine [e]<=>[c]
   D-arginine [extracellular] => D-arginine [cytoplasm]
   Genes: KLMA_50065

15821. diffusion: D-arginine [e]<=>[c]
   D-arginine [extracellular] => D-arginine [cytoplasm]
   Genes: KLMA_40627

15822. diffusion: D-arginine [e]<=>[c]
   D-arginine [extracellular] => D-arginine [cytoplasm]
   Genes: KLMA_30001

15823. diffusion: D-arginine [e]<=>[c]
   D-arginine [extracellular] => D-arginine [cytoplasm]
   Genes: KLMA_50001

15824. diffusion: D-arginine [e]<=>[c]
   D-arginine [extracellular] => D-arginine [cytoplasm]
   Genes: KLMA_60558

15825. active diffusion: L-asparagine [c]=>[e]
   ATP [cytoplasm] + H2O [cytoplasm] + L-asparagine [cytoplasm] => H+ [cytoplasm] + ADP [cytoplasm] + phosphate [cytoplasm] + L-asparagine [extracellular]
   Genes: KLMA_20471

15826. active diffusion: L-asparagine [e]=>[c]
   ATP [cytoplasm] + H2O [cytoplasm] + L-asparagine [extracellular] => H+ [cytoplasm] + ADP [cytoplasm] + phosphate [cytoplasm] + L-asparagine [cytoplasm]
   Genes: KLMA_10655

15827. active diffusion: L-asparagine [c]=>[e]
   ATP [cytoplasm] + H2O [cytoplasm] + L-asparagine [cytoplasm] => H+ [cytoplasm] + ADP [cytoplasm] + phosphate [cytoplasm] + L-asparagine [extracellular]
   Genes: KLMA_10655

15828. active diffusion: L-asparagine [e]=>[c]
   ATP [cytoplasm] + H2O [cytoplasm] + L-asparagine [extracellular] => H+ [cytoplasm] + ADP [cytoplasm] + phosphate [cytoplasm] + L-asparagine [cytoplasm]
   Genes: KLMA_40244

15829. active diffusion: L-asparagine [c]=>[e]
   ATP [cytoplasm] + H2O [cytoplasm] + L-asparagine [cytoplasm] => H+ [cytoplasm] + ADP [cytoplasm] + phosphate [cytoplasm] + L-asparagine [extracellular]
   Genes: KLMA_40244

15830. active diffusion: L-asparagine [e]=>[c]
   ATP [cytoplasm] + H2O [cytoplasm] + L-asparagine [extracellular] => H+ [cytoplasm] + ADP [cytoplasm] + phosphate [cytoplasm] + L-asparagine [cytoplasm]
   Genes: KLMA_40245

15831. active diffusion: L-asparagine [c]=>[e]
   ATP [cytoplasm] + H2O [cytoplasm] + L-asparagine [cytoplasm] => H+ [cytoplasm] + ADP [cytoplasm] + phosphate [cytoplasm] + L-asparagine [extracellular]
   Genes: KLMA_40245

15832. active diffusion: L-asparagine [e]=>[c]
   ATP [cytoplasm] + H2O [cytoplasm] + L-asparagine [extracellular] => H+ [cytoplasm] + ADP [cytoplasm] + phosphate [cytoplasm] + L-asparagine [cytoplasm]
   Genes: KLMA_10653

15833. active diffusion: L-asparagine [c]=>[e]
   ATP [cytoplasm] + H2O [cytoplasm] + L-asparagine [cytoplasm] => H+ [cytoplasm] + ADP [cytoplasm] + phosphate [cytoplasm] + L-asparagine [extracellular]
   Genes: KLMA_10653

15834. symport: H+, L-asparagine [e]=>[c]
   H+ [extracellular] + L-asparagine [extracellular] => H+ [cytoplasm] + L-asparagine [cytoplasm]
   Genes: KLMA_50040

15835. antiport: H+ vs L-asparagine [e]<=>[c]
   L-asparagine [cytoplasm] + H+ [extracellular] => H+ [cytoplasm] + L-asparagine [extracellular]
   Genes: KLMA_30001

15836. symport: H+, L-asparagine [e]=>[c]
   H+ [extracellular] + L-asparagine [extracellular] => H+ [cytoplasm] + L-asparagine [cytoplasm]
   Genes: KLMA_10005

15837. antiport: H+ vs L-asparagine [e]<=>[c]
   L-asparagine [cytoplasm] + H+ [extracellular] => H+ [cytoplasm] + L-asparagine [extracellular]
   Genes: KLMA_50001

15838. symport: H+, L-asparagine [e]=>[c]
   H+ [extracellular] + L-asparagine [extracellular] => H+ [cytoplasm] + L-asparagine [cytoplasm]
   Genes: KLMA_20833

15839. antiport: H+ vs L-asparagine [e]<=>[c]
   L-asparagine [cytoplasm] + H+ [extracellular] => H+ [cytoplasm] + L-asparagine [extracellular]
   Genes: KLMA_60558

15840. symport: H+, L-asparagine [e]=>[c]
   H+ [extracellular] + L-asparagine [extracellular] => H+ [cytoplasm] + L-asparagine [cytoplasm]
   Genes: KLMA_50637

15841. antiport: H+ vs L-asparagine [e]<=>[c]
   L-asparagine [cytoplasm] + H+ [extracellular] => H+ [cytoplasm] + L-asparagine [extracellular]
   Genes: KLMA_70001

15842. symport: H+, L-asparagine [e]=>[c]
   H+ [extracellular] + L-asparagine [extracellular] => H+ [cytoplasm] + L-asparagine [cytoplasm]
   Genes: KLMA_10106

15843. antiport: H+ vs L-asparagine [e]<=>[c]
   L-asparagine [cytoplasm] + H+ [extracellular] => H+ [cytoplasm] + L-asparagine [extracellular]
   Genes: KLMA_20366

15844. symport: H+, L-asparagine [e]=>[c]
   H+ [extracellular] + L-asparagine [extracellular] => H+ [cytoplasm] + L-asparagine [cytoplasm]
   Genes: KLMA_60074

15845. antiport: H+ vs L-asparagine [e]<=>[c]
   L-asparagine [cytoplasm] + H+ [extracellular] => H+ [cytoplasm] + L-asparagine [extracellular]
   Genes: KLMA_30073

15846. symport: H+, L-asparagine [e]=>[c]
   H+ [extracellular] + L-asparagine [extracellular] => H+ [cytoplasm] + L-asparagine [cytoplasm]
   Genes: KLMA_10394

15847. antiport: H+ vs L-asparagine [e]<=>[c]
   L-asparagine [cytoplasm] + H+ [extracellular] => H+ [cytoplasm] + L-asparagine [extracellular]
   Genes: KLMA_50233

15848. symport: H+, L-asparagine [e]=>[c]
   H+ [extracellular] + L-asparagine [extracellular] => H+ [cytoplasm] + L-asparagine [cytoplasm]
   Genes: KLMA_10071

15849. antiport: H+ vs L-asparagine [e]<=>[c]
   L-asparagine [cytoplasm] + H+ [extracellular] => H+ [cytoplasm] + L-asparagine [extracellular]
   Genes: KLMA_50232

15850. symport: H+, L-asparagine [e]=>[c]
   H+ [extracellular] + L-asparagine [extracellular] => H+ [cytoplasm] + L-asparagine [cytoplasm]
   Genes: KLMA_80054

15851. antiport: H+ vs L-asparagine [e]<=>[c]
   L-asparagine [cytoplasm] + H+ [extracellular] => H+ [cytoplasm] + L-asparagine [extracellular]
   Genes: KLMA_10532

15852. symport: H+, L-asparagine [e]=>[c]
   H+ [extracellular] + L-asparagine [extracellular] => H+ [cytoplasm] + L-asparagine [cytoplasm]
   Genes: KLMA_30509

15853. antiport: H+ vs L-asparagine [e]<=>[c]
   L-asparagine [cytoplasm] + H+ [extracellular] => H+ [cytoplasm] + L-asparagine [extracellular]
   Genes: KLMA_40096

15854. symport: H+, L-asparagine [e]=>[c]
   H+ [extracellular] + L-asparagine [extracellular] => H+ [cytoplasm] + L-asparagine [cytoplasm]
   Genes: KLMA_10107

15855. antiport: H+ vs L-asparagine [e]<=>[c]
   L-asparagine [cytoplasm] + H+ [extracellular] => H+ [cytoplasm] + L-asparagine [extracellular]
   Genes: KLMA_80174

15856. symport: H+, L-asparagine [e]=>[c]
   H+ [extracellular] + L-asparagine [extracellular] => H+ [cytoplasm] + L-asparagine [cytoplasm]
   Genes: KLMA_70214

15857. antiport: H+ vs L-asparagine [e]<=>[c]
   L-asparagine [cytoplasm] + H+ [extracellular] => H+ [cytoplasm] + L-asparagine [extracellular]
   Genes: KLMA_20544

15858. symport: H+, L-asparagine [e]=>[c]
   H+ [extracellular] + L-asparagine [extracellular] => H+ [cytoplasm] + L-asparagine [cytoplasm]
   Genes: KLMA_30073

15859. antiport: H+ vs L-asparagine [e]<=>[c]
   L-asparagine [cytoplasm] + H+ [extracellular] => H+ [cytoplasm] + L-asparagine [extracellular]
   Genes: KLMA_20151

15860. symport: H+, L-asparagine [e]=>[c]
   H+ [extracellular] + L-asparagine [extracellular] => H+ [cytoplasm] + L-asparagine [cytoplasm]
   Genes: KLMA_80416

15861. antiport: H+ vs L-asparagine [e]<=>[c]
   L-asparagine [cytoplasm] + H+ [extracellular] => H+ [cytoplasm] + L-asparagine [extracellular]
   Genes: KLMA_40084

15862. symport: H+, L-asparagine [e]=>[c]
   H+ [extracellular] + L-asparagine [extracellular] => H+ [cytoplasm] + L-asparagine [cytoplasm]
   Genes: KLMA_30017

15863. antiport: H+ vs L-asparagine [e]<=>[c]
   L-asparagine [cytoplasm] + H+ [extracellular] => H+ [cytoplasm] + L-asparagine [extracellular]
   Genes: KLMA_50139

15864. symport: H+, L-asparagine [e]=>[c]
   H+ [extracellular] + L-asparagine [extracellular] => H+ [cytoplasm] + L-asparagine [cytoplasm]
   Genes: KLMA_60221

15865. antiport: H+ vs L-asparagine [e]<=>[c]
   L-asparagine [cytoplasm] + H+ [extracellular] => H+ [cytoplasm] + L-asparagine [extracellular]
   Genes: KLMA_40123

15866. symport: H+, L-asparagine [e]=>[c]
   H+ [extracellular] + L-asparagine [extracellular] => H+ [cytoplasm] + L-asparagine [cytoplasm]
   Genes: KLMA_50232

15867. antiport: H+ vs L-asparagine [e]<=>[c]
   L-asparagine [cytoplasm] + H+ [extracellular] => H+ [cytoplasm] + L-asparagine [extracellular]
   Genes: KLMA_60074

15868. symport: H+, L-asparagine [e]=>[c]
   H+ [extracellular] + L-asparagine [extracellular] => H+ [cytoplasm] + L-asparagine [cytoplasm]
   Genes: KLMA_30352

15869. antiport: H+ vs L-asparagine [e]<=>[c]
   L-asparagine [cytoplasm] + H+ [extracellular] => H+ [cytoplasm] + L-asparagine [extracellular]
   Genes: KLMA_10789

15870. symport: H+, L-asparagine [e]=>[c]
   H+ [extracellular] + L-asparagine [extracellular] => H+ [cytoplasm] + L-asparagine [cytoplasm]
   Genes: KLMA_50507

15871. antiport: H+ vs L-asparagine [e]<=>[c]
   L-asparagine [cytoplasm] + H+ [extracellular] => H+ [cytoplasm] + L-asparagine [extracellular]
   Genes: KLMA_10394

15872. symport: H+, L-asparagine [e]=>[c]
   H+ [extracellular] + L-asparagine [extracellular] => H+ [cytoplasm] + L-asparagine [cytoplasm]
   Genes: KLMA_10532

15873. antiport: H+ vs L-asparagine [e]<=>[c]
   L-asparagine [cytoplasm] + H+ [extracellular] => H+ [cytoplasm] + L-asparagine [extracellular]
   Genes: KLMA_10071

15874. symport: H+, L-asparagine [e]=>[c]
   H+ [extracellular] + L-asparagine [extracellular] => H+ [cytoplasm] + L-asparagine [cytoplasm]
   Genes: KLMA_10386

15875. antiport: H+ vs L-asparagine [e]<=>[c]
   L-asparagine [cytoplasm] + H+ [extracellular] => H+ [cytoplasm] + L-asparagine [extracellular]
   Genes: KLMA_80054

15876. symport: H+, L-asparagine [e]=>[c]
   H+ [extracellular] + L-asparagine [extracellular] => H+ [cytoplasm] + L-asparagine [cytoplasm]
   Genes: KLMA_70384

15877. antiport: H+ vs L-asparagine [e]<=>[c]
   L-asparagine [cytoplasm] + H+ [extracellular] => H+ [cytoplasm] + L-asparagine [extracellular]
   Genes: KLMA_80071

15878. symport: H+, L-asparagine [e]=>[c]
   H+ [extracellular] + L-asparagine [extracellular] => H+ [cytoplasm] + L-asparagine [cytoplasm]
   Genes: KLMA_20681

15879. antiport: H+ vs L-asparagine [e]<=>[c]
   L-asparagine [cytoplasm] + H+ [extracellular] => H+ [cytoplasm] + L-asparagine [extracellular]
   Genes: KLMA_10009

15880. symport: H+, L-asparagine [e]=>[c]
   H+ [extracellular] + L-asparagine [extracellular] => H+ [cytoplasm] + L-asparagine [cytoplasm]
   Genes: KLMA_80006

15881. diffusion: L-asparagine [e]<=>[c]
   L-asparagine [cytoplasm] => L-asparagine [extracellular]
   Genes: KLMA_30276

15882. symport: H+, L-asparagine [e]=>[c]
   H+ [extracellular] + L-asparagine [extracellular] => H+ [cytoplasm] + L-asparagine [cytoplasm]
   Genes: KLMA_80007

15883. diffusion: L-asparagine [e]<=>[c]
   L-asparagine [cytoplasm] => L-asparagine [extracellular]
   Genes: KLMA_20151

15884. symport: H+, L-asparagine [e]=>[c]
   H+ [extracellular] + L-asparagine [extracellular] => H+ [cytoplasm] + L-asparagine [cytoplasm]
   Genes: KLMA_60557

15885. diffusion: L-asparagine [e]<=>[c]
   L-asparagine [cytoplasm] => L-asparagine [extracellular]
   Genes: KLMA_40084

15886. symport: H+, L-asparagine [e]=>[c]
   H+ [extracellular] + L-asparagine [extracellular] => H+ [cytoplasm] + L-asparagine [cytoplasm]
   Genes: KLMA_10102

15887. diffusion: L-asparagine [e]<=>[c]
   L-asparagine [cytoplasm] => L-asparagine [extracellular]
   Genes: KLMA_50139

15888. symport: H+, L-asparagine [e]=>[c]
   H+ [extracellular] + L-asparagine [extracellular] => H+ [cytoplasm] + L-asparagine [cytoplasm]
   Genes: KLMA_70424

15889. diffusion: L-asparagine [e]<=>[c]
   L-asparagine [cytoplasm] => L-asparagine [extracellular]
   Genes: KLMA_10519

15890. symport: H+, L-asparagine [e]=>[c]
   H+ [extracellular] + L-asparagine [extracellular] => H+ [cytoplasm] + L-asparagine [cytoplasm]
   Genes: KLMA_80233

15891. diffusion: L-asparagine [e]<=>[c]
   L-asparagine [cytoplasm] => L-asparagine [extracellular]
   Genes: KLMA_10008

15892. symport: H+, L-asparagine [e]=>[c]
   H+ [extracellular] + L-asparagine [extracellular] => H+ [cytoplasm] + L-asparagine [cytoplasm]
   Genes: KLMA_70152

Subsystem: Transport